Sulfur metabolism in Klebsiella oxytoca 11492 1
Subsystem of AGORA2 Klebsiella oxytoca 11492 1, a genome-scale metabolic model of Klebsiella oxytoca 11492 1, version 2.01. It holds 8 reactions and 11 genes.
Reactions are grouped by the subsystem they have in other AGORA2 strains.

reaction | equation | compartment | EC | gene rule | PMID
APSRmq: Adenosine phosphosulfate reductase (Menaquinol) | Menaquinol 8 + Phosphoadenosine phosphosulfate => 2 proton + Menaquinone 8 + adenosine 3,5-bismonophosphate(4-) + Sulfite | cytoplasm | 1.8.4.8 | 1134455.3.482_12.peg | -
SULRi: sulfite reductase (NADPH2) | 5 proton + 3 Nicotinamide adenine dinucleotide phosphate - reduced + Sulfite => 3 Water + Hydrogen sulfide + 3 Nicotinamide adenine dinucleotide phosphate | cytoplasm | 1.8.1.2 | 1134455.3.483_14.peg or 1134455.3.484_15.peg | -
THSFST: Thiosulfate Sulfurtransferase | hydrogen cyanide + thiosulfate(2-) <=> proton + Sulfite + thiocyanate | cytoplasm | 2.8.1.1 | O3W_RS0129000 | -
SADT2: Sulfate adenyltransferase | ATP + GTP + Water + sulfate => 5-adenylyl sulfate(2-) + GDP + hydrogenphosphate + Diphosphate | cytoplasm | 2.7.7.4 | O3W_RS0126340 and O3W_RS0126345 | -
TAUDO: Taurine dioxygenase | 2-Oxoglutarate + O2 + Taurine => Aminoacetaldehyde + Carbon dioxide + proton + Sulfite + Succinate | cytoplasm | 1.14.11.17 | O3W_RS0113355 | -
TFMO2: FMN-dependent monooxygenase taurine | Reduced FMN + O2 + Taurine => Aminoacetaldehyde + FMN + Water + proton + Sulfite | cytoplasm | - | O3W_RS0104415 or O3W_RS0125775 | -
PAAMOR: AMP,sulfite:thioredoxin-disulfide oxidoreductase(adenosine-5-phosphosulfate-forming) | Water + Phosphoadenosine phosphosulfate + Reduced thioredoxin => AMP + 2 proton + hydrogenphosphate + Sulfite + Oxidized thioredoxin | cytoplasm | 1.8.4.10 | O3W_RS0102465 and unknown gene | -
TRDRr: Thioredoxin reductase (EC 1.8.1.9) | proton + Nicotinamide adenine dinucleotide phosphate - reduced + Oxidized thioredoxin <=> Nicotinamide adenine dinucleotide phosphate + Reduced thioredoxin | cytoplasm | 1.8.1.9 | O3W_RS0107735 | -